Citrate cycle (TCA cycle) in Myroides injenensis M09-0166
Subsystem of 1008457.3 (emmamglass/ProbioticsAndWomensHealth), a genome-scale metabolic model of Myroides injenensis M09-0166. It holds 13 reactions and 22 genes.
The model file names no subsystems; reactions are grouped by the subsystem or pathway that their identifiers have in BiGG, VMH, KEGG or MetaCyc, so a group may be only a fragment of its pathway.
The model names genes by KEGG entries, such as mpw:MPR_3513. These are probably homologs, not this organism's own genes.

1. Complex_II (rxn30643_c), EC 1.3.5.1
   Succinate + Q ⇌ Fumarate + QH2  (cytosol)
   Genes: mpw:MPR_3513 or myr:MYRA21_0980 or dap:Dacet_1999 or mpw:MPR_2500 or lkf:DNL43_05865 or myr:MYRA21_3675 or mpw:MPR_3514 or caba:SBC2_75270 or myr:MYRA21_3676

2. Fumarate Hydratase (rxn33856_c), EC 4.2.1.2
   L-Malate ⇌ H2O + Fumarate  (cytosol)
   Genes: mpw:MPR_3465 or myz:BK054_00845

3. Pyruvic Carboxylase (rxn28116_c), EC 6.4.1.1
   ATP + Pyruvate + H2CO3 → ADP + Phosphate + Oxaloacetate + H+  (cytosol)
   Genes: sru:SRU_0828

4. Citrate Synthase (rxn34204_c), EC 2.3.3.1, 2.3.3.16, 2.3.3.3
   H2O + Acetyl-CoA + Oxaloacetate → CoA + H+ + Citrate  (cytosol)
   Genes: myz:BK054_02385

5. Aconitate Hydratase (rxn33231_c), EC 4.2.1.3, 4.2.1.4
   Citrate ⇌ H2O + cis-Aconitate  (cytosol)
   Genes: myr:MYRA21_2767 or mod:AS202_11115

6. Aconitate Hydratase, Cytoplasmic, Putative / Citrate Hydro-Lyase/Aconitase, Putative (rxn34304_c), EC 4.2.1.3
   cis-Aconitate + H2O ⇌ Isocitrate  (cytosol)
   Genes: myr:MYRA21_2767 or mod:AS202_11115

7. Isocitrate:Nadp+ Oxidoreductase (rxn32171_c), EC 1.1.1.42
   NADP + Isocitrate ⇌ NADPH + H+ + Oxalosuccinate  (cytosol)
   Genes: mpw:MPR_2934

8. IDH (ambiguous) (rxn25051_c), EC 1.1.1.42, 4.1.1.-
   Oxalosuccinate + H+ → CO2 + 2-Oxoglutarate  (cytosol)
   Genes: mpw:MPR_2934

9. 2-Oxoglutarate Dehydrogenase E1 Component, Putative / Oxoglutarate Decarboxylase, Putative / Alpha-Ketoglutaric Dehydrogenase, Putative (rxn31217_c), EC 1.2.4.2
   2-Oxoglutarate + TPP + H+ → 3-Carboxy-1-hydroxypropyl-ThPP + CO2  (cytosol)
   Genes: myr:MYRA21_1663

10. 2-oxoglutarate dehydrogenase E1 component, putative / oxoglutarate decarboxylase, putative / alpha-ketoglutaric dehydrogenase, putative (rxn31243_c), EC 1.2.4.2
   3-Carboxy-1-hydroxypropyl-ThPP + Enzyme N6-(lipoyl)lysine ⇌ TPP + S-Succinyldihydrolipoamide-E  (cytosol)
   Genes: myr:MYRA21_1663

11. 2-oxoacid dehydrogenase family protein (rxn31235_c), EC 2.3.1.61
   Dihydrolipoamide-E + Succinyl-CoA ⇌ S-Succinyldihydrolipoamide-E + CoA  (cytosol)
   Genes: mpw:MPR_3056 or myr:MYRA21_1664

12. Malate Dehydrogenase (Nad) (rxn34245_c), EC 1.1.1.299, 1.1.1.37
   NAD + L-Malate ⇌ NADH + Oxaloacetate + H+  (cytosol)
   Genes: mpw:MPR_1249

13. Succinate Thiokinase (rxn28991_c), EC 6.2.1.5
   ATP + CoA + Succinate ⇌ ADP + Phosphate + Succinyl-CoA  (cytosol)
   Genes: myr:MYRA21_2867 or myr:MYRA21_2616

Genes: mpw:MPR_3513, myr:MYRA21_0980, dap:Dacet_1999, mpw:MPR_2500, lkf:DNL43_05865, myr:MYRA21_3675, mpw:MPR_3514, caba:SBC2_75270, myr:MYRA21_3676, myr:MYRA21_2767, mod:AS202_11115, myz:BK054_02385, mpw:MPR_3056, myr:MYRA21_1664, sru:SRU_0828, mpw:MPR_1249, myr:MYRA21_1663, mpw:MPR_3465, myz:BK054_00845, mpw:MPR_2934, myr:MYRA21_2867, myr:MYRA21_2616